Glycerophospholipid metabolism in Streptococcus mutans TCI 249
Subsystem of AGORA2 Streptococcus mutans TCI 249, a genome-scale metabolic model of Streptococcus mutans TCI 249, version 2.01. It holds 129 reactions and 38 genes.

1. 14-methyl-hexa-decanoyl-ACP[acyl-carrier-protein] transferase (AIHPDCOATA), EC 2.3.1.180
   14-methyl-hexa-decanoyl-ACP + Coenzyme A <=> acyl carrier protein + fa12coa,Anteiso-C17:0 CoA Anteisoheptadecanoyl-CoA  (cytosol)
   Genes: KAS_RS0106040 or WP_002271043.1 or KAS_RS0107810

2. 2-methylbutanoyl-CoA[acyl-carrier-protein] transferase (2MBCOATA), EC 2.3.1.180
   2-methylbutanoyl-CoA(4-) + acyl carrier protein <=> 2-methylbutanoyl-ACP,2-methylbutyryl-ACP + Coenzyme A  (cytosol)
   Genes: KAS_RS0107810 or WP_002271043.1 or KAS_RS0106040

3. 12-methyl-tetra-decanoyl-ACP[acyl-carrier-protein] transferase (AIPDCOATA), EC 2.3.1.180
   12-methyl-tetra-decanoyl-ACP + Coenzyme A <=> acyl carrier protein + fa4coa,Anteiso-C15:0 CoA Anteisopentadecanoyl-CoA  (cytosol)
   Genes: KAS_RS0107810 or WP_002271043.1 or KAS_RS0106040

4. 2-methylpropionyl-CoA[acyl-carrier-protein] transferase (IBCOATA), EC 2.3.1.180
   acyl carrier protein + isobutyryl-CoA(4-) <=> 2-methylpropionyl-ACP,isobutyryl-ACP + Coenzyme A  (cytosol)
   Genes: KAS_RS0106040 or KAS_RS0107810 or WP_002271043.1

5. 14-methyl-pentadecanoyl-ACP[acyl-carrier-protein] transferase (IHDCOATA), EC 2.3.1.180
   14-methyl-pentadecanoyl-ACP + Coenzyme A <=> acyl carrier protein + fa6coa,Iso-C16:0 CoA Isohexadecanoyl-CoA  (cytosol)
   Genes: KAS_RS0106040 or KAS_RS0107810 or WP_002271043.1

6. 15-methyl-hexa-decanoyl-ACP[acyl-carrier-protein] transferase (IHPDCOATA), EC 2.3.1.180
   15-methyl-hexa-decanoyl-ACP + Coenzyme A <=> acyl carrier protein + fa11coa, Iso-C17:0 CoA Isoheptadecanoyl-CoA  (cytosol)
   Genes: KAS_RS0107810 or WP_002271043.1 or KAS_RS0106040

7. 13-methyl-tetra-decanoyl-ACP[acyl-carrier-protein] transferase (IPDCOATA), EC 2.3.1.180
   13-methyl-tetra-decanoyl-ACP + Coenzyme A <=> acyl carrier protein + fa3coa,Iso-C15:0 CoA Isopentadecanoyl-CoA  (cytosol)
   Genes: KAS_RS0106040 or WP_002271043.1 or KAS_RS0107810

8. 12-methyl-tridecanoyl-ACP[acyl-carrier-protein] transferase (ITDCOATA), EC 2.3.1.180
   12-methyl-tridecanoyl-ACP + Coenzyme A <=> acyl carrier protein + fa1coa,Iso-C14:0 CoA Isotetradecanoyl-CoA  (cytosol)
   Genes: KAS_RS0106040 or KAS_RS0107810 or WP_002271043.1

9. 3-methylbutanoyl-CoA[acyl-carrier-protein] transferase (IVCOATA), EC 2.3.1.180
   acyl carrier protein + Isovaleryl-CoA <=> 3-methylbutanoyl-ACP,isovaleryl-ACP + Coenzyme A  (cytosol)
   Genes: KAS_RS0106040 or KAS_RS0107810 or WP_002271043.1

10. hexadecanoyl-ACP[acyl-carrier-protein] transferase (PMTCOATA), EC 2.3.1.180
   Coenzyme A + Palmitoyl-ACP (n-C16:0ACP) <=> acyl carrier protein + Palmitoyl-CoA (n-C16:0CoA)  (cytosol)
   Genes: KAS_RS0106040 or WP_002271043.1 or KAS_RS0107810

11. stearyl-ACP[acyl-carrier-protein] transferase (STCOATA), EC 2.3.1.180
   Coenzyme A + Octadecanoyl-ACP (n-C18:0ACP) <=> acyl carrier protein + Stearoyl-CoA (n-C18:0CoA)  (cytosol)
   Genes: WP_002271043.1 or KAS_RS0107810 or KAS_RS0106040

12. tetradecanoyl-ACP[acyl-carrier-protein] transferase (TDCOATA), EC 2.3.1.180
   Coenzyme A + Myristoyl-ACP (n-C14:0ACP) <=> acyl carrier protein + Tetradecanoyl-CoA (n-C14:0CoA)  (cytosol)
   Genes: KAS_RS0107810 or WP_002271043.1 or KAS_RS0106040

13. myristoyl-1-acylglycerol-3-phosphate O-acyltransferase (ACOAAGPAT140), EC 2.3.1.51
   1-tetradecanoyl-sn-glycerol 3-phosphate + Tetradecanoyl-CoA (n-C14:0CoA) => Coenzyme A + 1,2-ditetradecanoyl-sn-glycerol 3-phosphate  (cytosol)
   Genes: KAS_RS0102845 or I6L88_RS06015 [WP_002267103.1]

14. CDP-diacylglycerol synthetase (n-C14:0) (DASYN140), EC 2.7.7.41
   CTP + proton + 1,2-ditetradecanoyl-sn-glycerol 3-phosphate => CDP-1,2-ditetradecanoylglycerol + Diphosphate  (cytosol)
   Genes: I6L88_RS00795 [WP_002263519.1] or KAS_RS0107935

15. Phosphatidylglycerol synthase (n-C14:0) (PGSA140), EC 2.7.8.5
   CDP-1,2-ditetradecanoylglycerol + Glycerol 3-phosphate => CMP + proton + Phosphatidylglycerophosphate (ditetradecanoyl, n-C14:0)  (cytosol)
   Genes: KAS_RS0109515 or WP_002262451.1

16. phosphatidylglycerol phosphate phosphatase (n-C14:0) (PGPP140), EC 3.1.3.27
   Water + Phosphatidylglycerophosphate (ditetradecanoyl, n-C14:0) => Phosphatidylglycerol (ditetradecanoyl, n-C14:0) + hydrogenphosphate  (cytosol)
   Genes: KAS_RS0104035

17. myristoyl-cardiolipin synthase (CLPNS140), EC 2.7.8.-
   2 Phosphatidylglycerol (ditetradecanoyl, n-C14:0) <=> cardiolipin (tetratetradecanoyl, n-C14:0) + Glycerol  (cytosol)
   Genes: KAS_RS0104435

18. palmitoyl-cardiolipin synthase (CLPNS160), EC 2.7.8.-
   2 Phosphatidylglycerol (dihexadecanoyl, n-C16:0) <=> cardiolipin (tetrahexadecanoyl, n-C16:0) + Glycerol  (cytosol)
   Genes: KAS_RS0104435

19. stearoyl-cardiolipin synthase (CLPNS180), EC 2.7.8.-
   2 Phosphatidylglycerol (dioctadecanoyl, n-C18:0) <=> cardiolipin (tetraoctadecanoyl, n-C18:0) + Glycerol  (cytosol)
   Genes: KAS_RS0104435

20. anteisopentadecanoyl-cardiolipin synthase (CLPNSAI15), EC 2.7.8.-
   2 Phosphatidylglycerol (12-methyl-tetradecanoyl, anteiso-C15) <=> cardiolipin (12-methyl-tetradecanoyl, anteiso-C15) + Glycerol  (cytosol)
   Genes: KAS_RS0104435

21. anteisoheptadecanoyl-cardiolipin synthase (CLPNSAI17), EC 2.7.8.-
   2 Phosphatidylglycerol (14-methyl-hexadecanoyl, anteiso-C17) <=> cardiolipin (14-methyl-hexadecanoyl, anteiso-C17) + Glycerol  (cytosol)
   Genes: KAS_RS0104435

22. isotetradecanoyl-cardiolipin synthase (CLPNSI14), EC 2.7.8.-
   2 Phosphatidylglycerol (12-methyltridecanoyl, iso-C14) <=> cardiolipin (12-methyl-tridecanoyl, iso-C14) + Glycerol  (cytosol)
   Genes: KAS_RS0104435

23. isopentadecanoyl-cardiolipin synthase (CLPNSI15), EC 2.7.8.-
   2 Phosphatidylglycerol (13-methyltetradecanoyl, iso-C15) <=> cardiolipin (13-methyl-tetradecanoyl, iso-C15) + Glycerol  (cytosol)
   Genes: KAS_RS0104435

24. isohexadecanoyl-cardiolipin synthase (CLPNSI16), EC 2.7.8.-
   2 Phosphatidylglycerol (14-methylpentadecanoyl, iso-C16) <=> cardiolipin (14-methyl-pentadecanoyl, iso-C16) + Glycerol  (cytosol)
   Genes: KAS_RS0104435

25. isoheptadecanoyl-cardiolipin synthase (CLPNSI17), EC 2.7.8.-
   2 Phosphatidylglycerol (15-methyl-hexadecanoyl, iso-C17) <=> cardiolipin (15-methyl-hexadecanoyl, iso-C17) + Glycerol  (cytosol)
   Genes: KAS_RS0104435

26. Glycerol dehydrogenase (GLYCDx), EC 1.1.1.6
   Glycerol + Nicotinamide adenine dinucleotide => glycerone + proton + Nicotinamide adenine dinucleotide - reduced  (cytosol)
   Genes: (KAS_RS0105935 or I6L88_RS03000 [WP_002263718.1] or I6L88_RS06615 [WP_002263029.1] or KAS_RS0102255) or (KAS_RS0102255 or I6L88_RS06615 [WP_002263029.1] or I6L88_RS03000 [WP_002263718.1] or KAS_RS0105935)

27. stearoyl-1-acylglycerol-3-phosphate O-acyltransferase (ACOAAGPAT180), EC 2.3.1.51
   1-octadecanoyl-sn-glycerol 3-phosphate + Stearoyl-CoA (n-C18:0CoA) => Coenzyme A + 1,2-dioctadecanoyl-sn-glycerol 3-phosphate  (cytosol)
   Genes: I6L88_RS06015 [WP_002267103.1] or KAS_RS0102845

28. CDP-diacylglycerol synthetase (n-C18:0) (DASYN180), EC 2.7.7.41
   CTP + proton + 1,2-dioctadecanoyl-sn-glycerol 3-phosphate => CDP-1,2-dioctadecanoylglycerol + Diphosphate  (cytosol)
   Genes: I6L88_RS00795 [WP_002263519.1] or KAS_RS0107935

29. Phosphatidylglycerol synthase (n-C18:0) (PGSA180), EC 2.7.8.5
   CDP-1,2-dioctadecanoylglycerol + Glycerol 3-phosphate => CMP + proton + Phosphatidylglycerophosphate (dioctadecanoyl, n-C18:0)  (cytosol)
   Genes: KAS_RS0109515 or WP_002262451.1

30. phosphatidylglycerol phosphate phosphatase (n-C18:0) (PGPP180), EC 3.1.3.27
   Water + Phosphatidylglycerophosphate (dioctadecanoyl, n-C18:0) => Phosphatidylglycerol (dioctadecanoyl, n-C18:0) + hydrogenphosphate  (cytosol)
   Genes: KAS_RS0104035

31. Phosphatidylserine syntase (n-C18:0) (PSSA180), EC 2.7.8.8
   CDP-1,2-dioctadecanoylglycerol + L-serine => CMP + proton + phosphatidylserine (dioctadecanoyl, n-C18:0)  (cytosol)

32. Phosphatidylserine decarboxylase (n-C18:0) (PSD180), EC 4.1.1.65
   proton + phosphatidylserine (dioctadecanoyl, n-C18:0) => Carbon dioxide + phosphatidylethanolamine (dioctadecanoyl, n-C18:0)  (cytosol)

33. Phosphatidate phosphatase (n-C18:0) (PAPA180), EC 3.1.3.4
   Water + 1,2-dioctadecanoyl-sn-glycerol 3-phosphate => 1,2-Diacyl-sn-glycerol (dioctadecanoyl, n-C18:0) + hydrogenphosphate  (cytosol)

34. diacylglycerol kinase (n-C18:0) (DAGK180), EC 2.7.1.107
   1,2-Diacyl-sn-glycerol (dioctadecanoyl, n-C18:0) + ATP => ADP + proton + 1,2-dioctadecanoyl-sn-glycerol 3-phosphate  (cytosol)
   Genes: KAS_RS0107235 or I6L88_RS02015 [WP_002262954.1]

35. palmitoyl-1-acylglycerol-3-phosphate O-acyltransferase (ACOAAGPAT160), EC 2.3.1.51
   1-hexadecanoyl-sn-glycerol 3-phosphate + Palmitoyl-CoA (n-C16:0CoA) => Coenzyme A + 1,2-dihexadecanoyl-sn-glycerol 3-phosphate  (cytosol)
   Genes: I6L88_RS06015 [WP_002267103.1] or KAS_RS0102845

36. CDP-diacylglycerol synthetase (n-C16:0) (DASYN160), EC 2.7.7.41
   CTP + proton + 1,2-dihexadecanoyl-sn-glycerol 3-phosphate => CDP-1,2-dihexadecanoylglycerol + Diphosphate  (cytosol)
   Genes: I6L88_RS00795 [WP_002263519.1] or KAS_RS0107935

37. Phosphatidylglycerol synthase (n-C16:0) (PGSA160), EC 2.7.8.5
   CDP-1,2-dihexadecanoylglycerol + Glycerol 3-phosphate => CMP + proton + Phosphatidylglycerophosphate (dihexadecanoyl, n-C16:0)  (cytosol)
   Genes: WP_002262451.1 or KAS_RS0109515

38. phosphatidylglycerol phosphate phosphatase (n-C16:0) (PGPP160), EC 3.1.3.27
   Water + Phosphatidylglycerophosphate (dihexadecanoyl, n-C16:0) => Phosphatidylglycerol (dihexadecanoyl, n-C16:0) + hydrogenphosphate  (cytosol)
   Genes: KAS_RS0104035

39. isotetradecanoyl-1-acylglycerol-3-phosphate O-acyltransferase (ACOAAGPATI14), EC 2.3.1.51
   1-isotetradecanoyl-sn-glycerol 3-phosphate (12-methyl-tridecanoyl, iso-C14) + fa1coa,Iso-C14:0 CoA Isotetradecanoyl-CoA => Coenzyme A + proton + 1,2-diisotetradecanoyl-sn-glycerol 3-phosphate (12-methyl-tridecanoyl, iso-C14)  (cytosol)
   Genes: I6L88_RS06015 [WP_002267103.1] or KAS_RS0102845

40. isotetradecanoyl-phosphatidate cytidylyltransferase (DASYNI14), EC 2.7.7.41
   CTP + proton + 1,2-diisotetradecanoyl-sn-glycerol 3-phosphate (12-methyl-tridecanoyl, iso-C14) => CDP-1,2-diisotetradecanoylglycerol (12-methyl-tridecanoyl, iso-C14) + Diphosphate  (cytosol)
   Genes: KAS_RS0107935 or I6L88_RS00795 [WP_002263519.1]

41. isotetradecanoyl-CDPdiacylglycerolsn-glycerol-3-phosphate 3-phosphatidyltransferase (PGSAI14), EC 2.7.8.5
   CDP-1,2-diisotetradecanoylglycerol (12-methyl-tridecanoyl, iso-C14) + Glycerol 3-phosphate => CMP + proton + Phosphatidylglycerophosphate (12-methyltridecanoyl, iso-C14)  (cytosol)
   Genes: WP_002262451.1 or KAS_RS0109515

42. isotetradecanoyl-Phosphatidylglycerophosphate phosphohydrolase (PGPPI14), EC 3.1.3.27
   Water + Phosphatidylglycerophosphate (12-methyltridecanoyl, iso-C14) => Phosphatidylglycerol (12-methyltridecanoyl, iso-C14) + hydrogenphosphate  (cytosol)
   Genes: KAS_RS0104035

43. isotetradecanoyl-glycerol-3-phosphate O-acyltransferase (G3PATI14), EC 2.3.1.15
   Glycerol 3-phosphate + proton + fa1coa,Iso-C14:0 CoA Isotetradecanoyl-CoA => 1-isotetradecanoyl-sn-glycerol 3-phosphate (12-methyl-tridecanoyl, iso-C14) + Coenzyme A  (cytosol)
   Genes: WP_019319713.1 or (KAS_RS0100150 and KAS_RS0105490)

44. isopentadecanoyl-1-acylglycerol-3-phosphate O-acyltransferase (ACOAAGPATI15), EC 2.3.1.51
   1-isopentadecanoyl-sn-glycerol 3-phosphate (13-methyl-tetradecanoyl, iso-C15) + fa3coa,Iso-C15:0 CoA Isopentadecanoyl-CoA => Coenzyme A + proton + 1,2-diisopentadecanoyl-sn-glycerol 3-phosphate (13-methyl-tetradecanoyl, iso-C15)  (cytosol)
   Genes: KAS_RS0102845 or I6L88_RS06015 [WP_002267103.1]

45. isopentadecanoyl-phosphatidate cytidylyltransferase (DASYNI15), EC 2.7.7.41
   CTP + proton + 1,2-diisopentadecanoyl-sn-glycerol 3-phosphate (13-methyl-tetradecanoyl, iso-C15) => CDP-1,2-diisopentadecanoylglycerol (13-methyl-tetradecanoyl, iso-C15) + Diphosphate  (cytosol)
   Genes: KAS_RS0107935 or I6L88_RS00795 [WP_002263519.1]

46. isopentadecanoyl-CDPdiacylglycerolsn-glycerol-3-phosphate 3-phosphatidyltransferase (PGSAI15), EC 2.7.8.5
   CDP-1,2-diisopentadecanoylglycerol (13-methyl-tetradecanoyl, iso-C15) + Glycerol 3-phosphate => CMP + proton + Phosphatidylglycerophosphate (13-methyltetradecanoyl, iso-C15)  (cytosol)
   Genes: KAS_RS0109515 or WP_002262451.1

47. isopentadecanoyl-Phosphatidylglycerophosphate phosphohydrolase (PGPPI15), EC 3.1.3.27
   Water + Phosphatidylglycerophosphate (13-methyltetradecanoyl, iso-C15) => Phosphatidylglycerol (13-methyltetradecanoyl, iso-C15) + hydrogenphosphate  (cytosol)
   Genes: KAS_RS0104035

48. isopentadecanoyl-glycerol-3-phosphate O-acyltransferase (G3PATI15), EC 2.3.1.15
   Glycerol 3-phosphate + proton + fa3coa,Iso-C15:0 CoA Isopentadecanoyl-CoA => 1-isopentadecanoyl-sn-glycerol 3-phosphate (13-methyl-tetradecanoyl, iso-C15) + Coenzyme A  (cytosol)
   Genes: WP_019319713.1 or (KAS_RS0100150 and KAS_RS0105490)

49. isoheptadecanoyl-1-acylglycerol-3-phosphate O-acyltransferase (ACOAAGPATI17), EC 2.3.1.51
   1-isoheptadecanoyl-sn-glycerol 3-phosphate (15-methyl-hexadecanoyl, iso-C17) + fa11coa, Iso-C17:0 CoA Isoheptadecanoyl-CoA => Coenzyme A + 1,2-diisoheptadecanoyl-sn-glycerol 3-phosphate (15-methyl-hexadecanoyl, iso-C17)  (cytosol)
   Genes: KAS_RS0102845 or I6L88_RS06015 [WP_002267103.1]

50. isoheptadecanoyl-phosphatidate cytidylyltransferase (DASYNI17), EC 2.7.7.41
   CTP + proton + 1,2-diisoheptadecanoyl-sn-glycerol 3-phosphate (15-methyl-hexadecanoyl, iso-C17) => CDP-1,2-diisoheptadecanoylglycerol (15-methyl-hexadecanoyl, iso-C17) + Diphosphate  (cytosol)
   Genes: I6L88_RS00795 [WP_002263519.1] or KAS_RS0107935

51. isoheptadecanoyl-CDPdiacylglycerolsn-glycerol-3-phosphate 3-phosphatidyltransferase (PGSAI17), EC 2.7.8.5
   CDP-1,2-diisoheptadecanoylglycerol (15-methyl-hexadecanoyl, iso-C17) + Glycerol 3-phosphate => CMP + proton + Phosphatidylglycerophosphate (15-methyl-hexadecanoyl, iso-C17)  (cytosol)
   Genes: KAS_RS0109515 or WP_002262451.1

52. isoheptadecanoyl-Phosphatidylglycerophosphate phosphohydrolase (PGPPI17), EC 3.1.3.27
   Water + Phosphatidylglycerophosphate (15-methyl-hexadecanoyl, iso-C17) => Phosphatidylglycerol (15-methyl-hexadecanoyl, iso-C17) + hydrogenphosphate  (cytosol)
   Genes: KAS_RS0104035

53. isoheptadecanoyl-CDPdiacylglycerol-serine O-phosphatidyltransferase (PSSAI17), EC 2.7.8.8
   CDP-1,2-diisoheptadecanoylglycerol (15-methyl-hexadecanoyl, iso-C17) + L-serine => CMP + proton + Phosphatidylserine (15-methyl-hexadecanoyl, iso-C17)  (cytosol)

54. isoheptadecanoyl-phosphatidylserine decarboxylase (PSDI17), EC 4.1.1.65
   proton + Phosphatidylserine (15-methyl-hexadecanoyl, iso-C17) => Carbon dioxide + Phosphatidylethanolamine (15-methyl-hexadecanoyl, iso-C17)  (cytosol)

55. isoheptadecanoyl-phosphatidic acid phosphatase (PAI17P), EC 3.1.3.4
   Water + 1,2-diisoheptadecanoyl-sn-glycerol 3-phosphate (15-methyl-hexadecanoyl, iso-C17) => 1,2-Diisoheptadecanoyl-sn-glycerol + hydrogenphosphate  (cytosol)

56. isoheptadecanoyl-Diacylglycerol kinase (IHDGK), EC 2.7.1.107
   1,2-Diisoheptadecanoyl-sn-glycerol + ATP => ADP + proton + 1,2-diisoheptadecanoyl-sn-glycerol 3-phosphate (15-methyl-hexadecanoyl, iso-C17)  (cytosol)
   Genes: I6L88_RS02015 [WP_002262954.1] or KAS_RS0107235

57. isoheptadecanoyl-glycerol-3-phosphate O-acyltransferase (G3PATI17), EC 2.3.1.15
   Glycerol 3-phosphate + fa11coa, Iso-C17:0 CoA Isoheptadecanoyl-CoA => 1-isoheptadecanoyl-sn-glycerol 3-phosphate (15-methyl-hexadecanoyl, iso-C17) + Coenzyme A  (cytosol)
   Genes: WP_019319713.1 or (KAS_RS0100150 and KAS_RS0105490)

58. isohexadecanoyl-1-acylglycerol-3-phosphate O-acyltransferase (ACOAAGPATI16), EC 2.3.1.51
   1-isohexadecanoyl-sn-glycerol 3-phosphate (14-methyl-pentadecanoyl, iso-C16) + fa6coa,Iso-C16:0 CoA Isohexadecanoyl-CoA => Coenzyme A + proton + 1,2-diisohexadecanoyl-sn-glycerol 3-phosphate (14-methyl-pentadecanoyl, iso-C16)  (cytosol)
   Genes: KAS_RS0102845 or I6L88_RS06015 [WP_002267103.1]

59. isohexadecanoyl-phosphatidate cytidylyltransferase (DASYNI16), EC 2.7.7.41
   CTP + proton + 1,2-diisohexadecanoyl-sn-glycerol 3-phosphate (14-methyl-pentadecanoyl, iso-C16) => CDP-1,2-diisohexadecanoylglycerol (14-methyl-pentadecanoyl, iso-C16) + Diphosphate  (cytosol)
   Genes: KAS_RS0107935 or I6L88_RS00795 [WP_002263519.1]

60. isohexadecanoyl-CDPdiacylglycerolsn-glycerol-3-phosphate 3-phosphatidyltransferase (PGSAI16), EC 2.7.8.5
   CDP-1,2-diisohexadecanoylglycerol (14-methyl-pentadecanoyl, iso-C16) + Glycerol 3-phosphate => CMP + proton + Phosphatidylglycerophosphate (14-methylpentadecanoyl, iso-C16)  (cytosol)
   Genes: WP_002262451.1 or KAS_RS0109515

61. isohexadecanoyl-Phosphatidylglycerophosphate phosphohydrolase (PGPPI16), EC 3.1.3.27
   Water + Phosphatidylglycerophosphate (14-methylpentadecanoyl, iso-C16) => Phosphatidylglycerol (14-methylpentadecanoyl, iso-C16) + hydrogenphosphate  (cytosol)
   Genes: KAS_RS0104035

62. isohexadecanoyl-glycerol-3-phosphate O-acyltransferase (G3PATI16), EC 2.3.1.15
   Glycerol 3-phosphate + proton + fa6coa,Iso-C16:0 CoA Isohexadecanoyl-CoA => 1-isohexadecanoyl-sn-glycerol 3-phosphate (14-methyl-pentadecanoyl, iso-C16) + Coenzyme A  (cytosol)
   Genes: WP_019319713.1 or (KAS_RS0105490 and KAS_RS0100150)

63. anteisopentadecanoyl-1-acylglycerol-3-phosphate O-acyltransferase (ACOAAGPATAI15), EC 2.3.1.51
   1-anteisopentadecanoyl-sn-glycerol 3-phosphate (12-methyl-tetradecanoyl, anteiso-C15) + fa4coa,Anteiso-C15:0 CoA Anteisopentadecanoyl-CoA => Coenzyme A + proton + 1,2-dianteisopentadecanoyl-sn-glycerol 3-phosphate (12-methyl-tetradecanoyl, anteiso-C15)  (cytosol)
   Genes: KAS_RS0102845 or I6L88_RS06015 [WP_002267103.1]

64. anteisopentadecanoyl-phosphatidate cytidylyltransferase (DASYNAI15), EC 2.7.7.41
   CTP + proton + 1,2-dianteisopentadecanoyl-sn-glycerol 3-phosphate (12-methyl-tetradecanoyl, anteiso-C15) => CDP-1,2-dianteisopentadecanoylglycerol (12-methyl-tetradecanoyl, anteiso-C15) + Diphosphate  (cytosol)
   Genes: I6L88_RS00795 [WP_002263519.1] or KAS_RS0107935

65. anteisopentadecanoyl-CDPdiacylglycerolsn-glycerol-3-phosphate 3-phosphatidyltransferase (PGSAAI15), EC 2.7.8.5
   CDP-1,2-dianteisopentadecanoylglycerol (12-methyl-tetradecanoyl, anteiso-C15) + Glycerol 3-phosphate => CMP + proton + Phosphatidylglycerophosphate (12-methyl-tetradecanoyl, anteiso-C15)  (cytosol)
   Genes: WP_002262451.1 or KAS_RS0109515

66. anteisopentadecanoyl-Phosphatidylglycerophosphate phosphohydrolase (PGPPAI15), EC 3.1.3.27
   Water + Phosphatidylglycerophosphate (12-methyl-tetradecanoyl, anteiso-C15) => Phosphatidylglycerol (12-methyl-tetradecanoyl, anteiso-C15) + hydrogenphosphate  (cytosol)
   Genes: KAS_RS0104035

67. anteisopentadecanoyl-glycerol-3-phosphate O-acyltransferase (G3PATAI15), EC 2.3.1.15
   fa4coa,Anteiso-C15:0 CoA Anteisopentadecanoyl-CoA + Glycerol 3-phosphate + proton => 1-anteisopentadecanoyl-sn-glycerol 3-phosphate (12-methyl-tetradecanoyl, anteiso-C15) + Coenzyme A  (cytosol)
   Genes: WP_019319713.1 or (KAS_RS0105490 and KAS_RS0100150)

68. anteisoheptadecanoyl-1-acylglycerol-3-phosphate O-acyltransferase (ACOAAGPATAI17), EC 2.3.1.51
   1-anteisoheptadecanoyl-sn-glycerol 3-phosphate (14-methyl-hexadecanoyl, anteiso-C17) + fa12coa,Anteiso-C17:0 CoA Anteisoheptadecanoyl-CoA => Coenzyme A + 1,2-dianteisoheptadecanoyl-sn-glycerol 3-phosphate (14-methyl-hexadecanoyl, anteiso-C17)  (cytosol)
   Genes: I6L88_RS06015 [WP_002267103.1] or KAS_RS0102845

69. anteisoheptadecanoyl-phosphatidate cytidylyltransferase (DASYNAI17), EC 2.7.7.41
   CTP + proton + 1,2-dianteisoheptadecanoyl-sn-glycerol 3-phosphate (14-methyl-hexadecanoyl, anteiso-C17) => CDP-1,2-dianteisoheptadecanoylglycerol (14-methyl-hexadecanoyl, anteiso-C17) + Diphosphate  (cytosol)
   Genes: KAS_RS0107935 or I6L88_RS00795 [WP_002263519.1]

70. anteisoheptadecanoyl-CDPdiacylglycerolsn-glycerol-3-phosphate 3-phosphatidyltransferase (PGSAAI17), EC 2.7.8.5
   CDP-1,2-dianteisoheptadecanoylglycerol (14-methyl-hexadecanoyl, anteiso-C17) + Glycerol 3-phosphate => CMP + proton + Phosphatidylglycerophosphate (14-methyl-hexadecanoyl, anteiso-C17)  (cytosol)
   Genes: KAS_RS0109515 or WP_002262451.1

71. anteisoheptadecanoyl-Phosphatidylglycerophosphate phosphohydrolase (PGPPAI17), EC 3.1.3.27
   Water + Phosphatidylglycerophosphate (14-methyl-hexadecanoyl, anteiso-C17) => Phosphatidylglycerol (14-methyl-hexadecanoyl, anteiso-C17) + hydrogenphosphate  (cytosol)
   Genes: KAS_RS0104035

72. anteisoheptadecanoyl-CDPdiacylglycerol-serine O-phosphatidyltransferase (PSSAAI17), EC 2.7.8.8
   CDP-1,2-dianteisoheptadecanoylglycerol (14-methyl-hexadecanoyl, anteiso-C17) + L-serine => CMP + proton + Phosphatidylserine (14-methyl-hexadecanoyl, anteiso-C17)  (cytosol)

73. anteisoheptadecanoyl-phosphatidylserine decarboxylase (PSDAI17), EC 4.1.1.65
   proton + Phosphatidylserine (14-methyl-hexadecanoyl, anteiso-C17) => Carbon dioxide + Phosphatidylethanolamine (14-methyl-hexadecanoyl, anteiso-C17)  (cytosol)

74. anteisoheptadecanoyl-phosphatidic acid phosphatase (PAAI17P), EC 3.1.3.4
   Water + 1,2-dianteisoheptadecanoyl-sn-glycerol 3-phosphate (14-methyl-hexadecanoyl, anteiso-C17) => 1,2-Dianteisoheptadecanoyl-sn-glycerol + hydrogenphosphate  (cytosol)

75. anteisoheptadecanoyl-UDP-glucosyltransferase (monoglucosyl) (AIHDUDPMG)
   1,2-Dianteisoheptadecanoyl-sn-glycerol + UDPglucose <=> proton + Monoglucosyl-1,2 dianteisoheptadecanoylglycerol + UDP  (cytosol)

76. anteisoheptadecanoyl-UDP-glucosyltransferase (diglucosyl) (AIHDUPDG)
   Monoglucosyl-1,2 dianteisoheptadecanoylglycerol + UDPglucose <=> Diglucosyl-1,2 dianteisoheptadecanoylglycerol + proton + UDP  (cytosol)

77. anteisoheptadecanoyl-Diacylglycerol kinase (IAHDGK), EC 2.7.1.107
   1,2-Dianteisoheptadecanoyl-sn-glycerol + ATP => ADP + proton + 1,2-dianteisoheptadecanoyl-sn-glycerol 3-phosphate (14-methyl-hexadecanoyl, anteiso-C17)  (cytosol)
   Genes: I6L88_RS02015 [WP_002262954.1] or KAS_RS0107235

78. anteisoheptadecanoyl-glycerol-3-phosphate O-acyltransferase (G3PATAI17), EC 2.3.1.15
   fa12coa,Anteiso-C17:0 CoA Anteisoheptadecanoyl-CoA + Glycerol 3-phosphate => 1-anteisoheptadecanoyl-sn-glycerol 3-phosphate (14-methyl-hexadecanoyl, anteiso-C17) + Coenzyme A  (cytosol)
   Genes: WP_019319713.1 or (KAS_RS0105490 and KAS_RS0100150)

79. apolipoprotein N acyl transferase (APAT), EC 2.3.1.-
   Acetyl-CoA + Water + 2,3,4,5-Tetrahydrodipicolinate <=> N Acetyl L 2 amino 6 oxopimelate + Coenzyme A  (cytosol)
   Genes: KAS_RS0101425 or WP_002262903.1

80. diacylglycerol kinase (n-C12:0) (DAGK120), EC 2.7.1.107
   1,2-Diacyl-sn-glycerol (didodecanoyl, n-C12:0) + ATP => ADP + proton + 1,2-didodecanoyl-sn-glycerol 3-phosphate  (cytosol)
   Genes: I6L88_RS02015 [WP_002262954.1] or KAS_RS0107235

81. CDP-diacylglycerol synthetase (n-C12:0) (DASYN120), EC 2.7.7.41
   CTP + proton + 1,2-didodecanoyl-sn-glycerol 3-phosphate => CDP-1,2-didodecanoylglycerol + Diphosphate  (cytosol)
   Genes: I6L88_RS00795 [WP_002263519.1] or KAS_RS0107935

82. Phosphatidylglycerol synthase (n-C12:0) (PGSA120), EC 2.7.8.5
   CDP-1,2-didodecanoylglycerol + Glycerol 3-phosphate => CMP + proton + Phosphatidylglycerophosphate (didodecanoyl, n-C12:0)  (cytosol)
   Genes: WP_002262451.1 or KAS_RS0109515

83. phosphatidylglycerol phosphate phosphatase (n-C14:0) (PGPP120), EC 3.1.3.27
   Water + Phosphatidylglycerophosphate (didodecanoyl, n-C12:0) => Phosphatidylglycerol (didodecanoyl, n-C12:0) + hydrogenphosphate  (cytosol)
   Genes: KAS_RS0104035

84. diacylglycerol kinase (n-C14:0) (DAGK140), EC 2.7.1.107
   1,2-Diacyl-sn-glycerol (ditetradecanoyl, n-C14:0) + ATP => ADP + proton + 1,2-ditetradecanoyl-sn-glycerol 3-phosphate  (cytosol)
   Genes: I6L88_RS02015 [WP_002262954.1] or KAS_RS0107235

85. diacylglycerol kinase (n-C14:1) (DAGK141), EC 2.7.1.107
   1,2-Diacyl-sn-glycerol (ditetradec-7-enoyl, n-C14:1) + ATP => ADP + proton + 1,2-ditetradec-7-enoyl-sn-glycerol 3-phosphate  (cytosol)
   Genes: KAS_RS0107235 or I6L88_RS02015 [WP_002262954.1]

86. CDP-diacylglycerol synthetase (n-C14:1) (DASYN141), EC 2.7.7.41
   CTP + proton + 1,2-ditetradec-7-enoyl-sn-glycerol 3-phosphate => CDP-1,2-ditetradec-7-enoylglycerol + Diphosphate  (cytosol)
   Genes: KAS_RS0107935 or I6L88_RS00795 [WP_002263519.1]

87. Phosphatidylglycerol synthase (n-C14:1) (PGSA141), EC 2.7.8.5
   CDP-1,2-ditetradec-7-enoylglycerol + Glycerol 3-phosphate => CMP + proton + Phosphatidylglycerophosphate (ditetradec-7-enoyl, n-C14:1)  (cytosol)
   Genes: WP_002262451.1 or KAS_RS0109515

88. phosphatidylglycerol phosphate phosphatase (n-C14:1) (PGPP141), EC 3.1.3.27
   Water + Phosphatidylglycerophosphate (ditetradec-7-enoyl, n-C14:1) => Phosphatidylglycerol (ditetradec-7-enoyl, n-C14:1) + hydrogenphosphate  (cytosol)
   Genes: KAS_RS0104035

89. diacylglycerol kinase (n-C16:0) (DAGK160), EC 2.7.1.107
   1,2-Diacyl-sn-glycerol (dihexadecanoyl, n-C16:0) + ATP => ADP + proton + 1,2-dihexadecanoyl-sn-glycerol 3-phosphate  (cytosol)
   Genes: I6L88_RS02015 [WP_002262954.1] or KAS_RS0107235

90. diacylglycerol kinase (n-C16:1) (DAGK161), EC 2.7.1.107
   1,2-Diacyl-sn-glycerol (dihexadec-9-enoyl, n-C16:1) + ATP => ADP + proton + 1,2-dihexadec-9-enoyl-sn-glycerol 3-phosphate  (cytosol)
   Genes: KAS_RS0107235 or I6L88_RS02015 [WP_002262954.1]

91. CDP-diacylglycerol synthetase (n-C16:1) (DASYN161), EC 2.7.7.41
   CTP + proton + 1,2-dihexadec-9-enoyl-sn-glycerol 3-phosphate => CDP-1,2-dihexadec-9-enoylglycerol + Diphosphate  (cytosol)
   Genes: I6L88_RS00795 [WP_002263519.1] or KAS_RS0107935

92. Phosphatidylglycerol synthase (n-C16:1) (PGSA161), EC 2.7.8.5
   CDP-1,2-dihexadec-9-enoylglycerol + Glycerol 3-phosphate => CMP + proton + Phosphatidylglycerophosphate (dihexadec-9-enoyl, n-C16:1)  (cytosol)
   Genes: WP_002262451.1 or KAS_RS0109515

93. phosphatidylglycerol phosphate phosphatase (n-C16:1) (PGPP161), EC 3.1.3.27
   Water + Phosphatidylglycerophosphate (dihexadec-9-enoyl, n-C16:1) => Phosphatidylglycerol (dihexadec-9-enoyl, n-C16:1) + hydrogenphosphate  (cytosol)
   Genes: KAS_RS0104035

94. diacylglycerol kinase (n-C18:1) (DAGK181), EC 2.7.1.107
   1,2-Diacyl-sn-glycerol (dioctadec-11-enoyl, n-C18:1) + ATP => ADP + proton + 1,2-dioctadec-11-enoyl-sn-glycerol 3-phosphate  (cytosol)
   Genes: I6L88_RS02015 [WP_002262954.1] or KAS_RS0107235

95. CDP-diacylglycerol synthetase (n-C18:1) (DASYN181), EC 2.7.7.41
   CTP + proton + 1,2-dioctadec-11-enoyl-sn-glycerol 3-phosphate => CDP-1,2-dioctadec-11-enoylglycerol + Diphosphate  (cytosol)
   Genes: I6L88_RS00795 [WP_002263519.1] or KAS_RS0107935

96. Phosphatidylglycerol synthase (n-C18:1) (PGSA181), EC 2.7.8.5
   CDP-1,2-dioctadec-11-enoylglycerol + Glycerol 3-phosphate => CMP + proton + Phosphatidylglycerophosphate (dioctadec-11-enoyl, n-C18:1)  (cytosol)
   Genes: WP_002262451.1 or KAS_RS0109515

97. phosphatidylglycerol phosphate phosphatase (n-C18:1) (PGPP181), EC 3.1.3.27
   Water + Phosphatidylglycerophosphate (dioctadec-11-enoyl, n-C18:1) => Phosphatidylglycerol (dioctadec-11-enoyl, n-C18:1) + hydrogenphosphate  (cytosol)
   Genes: KAS_RS0104035

98. Ethanolamine-Phosphate Cytidylyltransferase (EPCTX), EC 2.7.7.14
   (2-Aminoethyl)phosphonate + CTP + proton => CMP-2-aminoethylphosphonate + Diphosphate  (cytosol)
   Genes: KAS_RS0108000

99. Glycerophosphodiester Phosphodiesterase (Glycerophosphocholine) (GPDDA1), EC 3.1.4.2, 3.1.4.46
   sn-Glycero-3-phosphocholine + Water => Choline + Glycerol 3-phosphate + proton  (cytosol)
   Genes: KAS_RS0103290 or WP_002351189.1 or KAS_RS0106195

100. Choline dehydrogenase (NADP) (CHOLDH)
   Choline + Nicotinamide adenine dinucleotide phosphate <=> betaine aldehyde + proton + Nicotinamide adenine dinucleotide phosphate - reduced  (cytosol)
   Genes: KAS_RS0100660 or KAS_RS0108270

101. Choline Kinase (CHOLK), EC 2.7.1.32
   ATP + Choline => ADP + choline phosphate(1-) + proton  (cytosol)
   Genes: KAS_RS0100815 or WP_002265109.1

102. glycerol-3-phosphate acyltransferase (C12:0) (G3PAT120), EC 2.3.1.15
   Dodecanoyl-ACP (n-C12:0ACP) + Glycerol 3-phosphate => 1-acyl-sn-glycerol 3-phosphate(2-) + acyl carrier protein  (cytosol)
   Genes: WP_019319713.1 or (KAS_RS0105490 and KAS_RS0100150)

103. 1-tetradecanoyl-sn-glycerol 3-phosphate O-acyltransferase (n-C12:0) (AGPAT120), EC 2.3.1.51
   1-acyl-sn-glycerol 3-phosphate(2-) + Dodecanoyl-ACP (n-C12:0ACP) => acyl carrier protein + 1,2-didodecanoyl-sn-glycerol 3-phosphate  (cytosol)
   Genes: I6L88_RS06015 [WP_002267103.1] or KAS_RS0102845

104. glycerol-3-phosphate acyltransferase (C14:0) (G3PAT140), EC 2.3.1.15
   Glycerol 3-phosphate + Myristoyl-ACP (n-C14:0ACP) => 1-tetradecanoyl-sn-glycerol 3-phosphate + acyl carrier protein  (cytosol)
   Genes: WP_019319713.1 or (KAS_RS0105490 and KAS_RS0100150)

105. 1-tetradecanoyl-sn-glycerol 3-phosphate O-acyltransferase (n-C14:0) (AGPAT140), EC 2.3.1.51
   1-tetradecanoyl-sn-glycerol 3-phosphate + Myristoyl-ACP (n-C14:0ACP) => acyl carrier protein + 1,2-ditetradecanoyl-sn-glycerol 3-phosphate  (cytosol)
   Genes: I6L88_RS06015 [WP_002267103.1] or KAS_RS0102845

106. glycerol-3-phosphate acyltransferase (C14:1) (G3PAT141), EC 2.3.1.15
   Glycerol 3-phosphate + cis-tetradec-7-enoyl-[acyl-carrier protein] (n-C14:1) => 1-tetradec-7-enoyl-sn-glycerol 3-phosphate + acyl carrier protein  (cytosol)
   Genes: WP_019319713.1 or (KAS_RS0105490 and KAS_RS0100150)

107. 1-tetradec-7-enoyl-sn-glycerol 3-phosphate O-acyltransferase (n-C14:1) (AGPAT141), EC 2.3.1.51
   1-tetradec-7-enoyl-sn-glycerol 3-phosphate + cis-tetradec-7-enoyl-[acyl-carrier protein] (n-C14:1) => acyl carrier protein + 1,2-ditetradec-7-enoyl-sn-glycerol 3-phosphate  (cytosol)
   Genes: KAS_RS0102845 or I6L88_RS06015 [WP_002267103.1]

108. glycerol-3-phosphate acyltransferase (C16:0) (G3PAT160), EC 2.3.1.15
   Glycerol 3-phosphate + Palmitoyl-ACP (n-C16:0ACP) => 1-hexadecanoyl-sn-glycerol 3-phosphate + acyl carrier protein  (cytosol)
   Genes: WP_019319713.1 or (KAS_RS0105490 and KAS_RS0100150)

109. 1-hexadecanoyl-sn-glycerol 3-phosphate O-acyltransferase (n-C16:0) (AGPAT160), EC 2.3.1.51
   1-hexadecanoyl-sn-glycerol 3-phosphate + Palmitoyl-ACP (n-C16:0ACP) => acyl carrier protein + 1,2-dihexadecanoyl-sn-glycerol 3-phosphate  (cytosol)
   Genes: I6L88_RS06015 [WP_002267103.1] or KAS_RS0102845

110. glycerol-3-phosphate acyltransferase (C16:1) (G3PAT161), EC 2.3.1.15
   Glycerol 3-phosphate + cis-hexadec-9-enoyl-[acyl-carrier protein] (n-C16:1) => 1-hexadec-9-enoyl-sn-glycerol 3-phosphate + acyl carrier protein  (cytosol)
   Genes: WP_019319713.1 or (KAS_RS0105490 and KAS_RS0100150)

111. 1-hexadec-7-enoyl-sn-glycerol 3-phosphate O-acyltransferase (n-C16:1) (AGPAT161), EC 2.3.1.51
   1-hexadec-9-enoyl-sn-glycerol 3-phosphate + cis-hexadec-9-enoyl-[acyl-carrier protein] (n-C16:1) => acyl carrier protein + 1,2-dihexadec-9-enoyl-sn-glycerol 3-phosphate  (cytosol)
   Genes: KAS_RS0102845 or I6L88_RS06015 [WP_002267103.1]

112. glycerol-3-phosphate acyltransferase (C18:0) (G3PAT180), EC 2.3.1.15
   Glycerol 3-phosphate + Octadecanoyl-ACP (n-C18:0ACP) => 1-octadecanoyl-sn-glycerol 3-phosphate + acyl carrier protein  (cytosol)
   Genes: WP_019319713.1 or (KAS_RS0100150 and KAS_RS0105490)

113. 1-octadecanoyl-sn-glycerol 3-phosphate O-acyltransferase (n-C18:0) (AGPAT180), EC 2.3.1.51
   1-octadecanoyl-sn-glycerol 3-phosphate + Octadecanoyl-ACP (n-C18:0ACP) => acyl carrier protein + 1,2-dioctadecanoyl-sn-glycerol 3-phosphate  (cytosol)
   Genes: I6L88_RS06015 [WP_002267103.1] or KAS_RS0102845

114. glycerol-3-phosphate acyltransferase (C18:1) (G3PAT181), EC 2.3.1.15
   Glycerol 3-phosphate + cis-octadec-11-enoyl-[acyl-carrier protein] (n-C18:1) => 1-octadec-11-enoyl-sn-glycerol 3-phosphate + acyl carrier protein  (cytosol)
   Genes: WP_019319713.1 or (KAS_RS0105490 and KAS_RS0100150)

115. 1-octadec-7-enoyl-sn-glycerol 3-phosphate O-acyltransferase (n-C18:1) (AGPAT181), EC 2.3.1.51
   1-octadec-11-enoyl-sn-glycerol 3-phosphate + cis-octadec-11-enoyl-[acyl-carrier protein] (n-C18:1) => acyl carrier protein + 1,2-dioctadec-11-enoyl-sn-glycerol 3-phosphate  (cytosol)
   Genes: KAS_RS0102845 or I6L88_RS06015 [WP_002267103.1]

116. glycerol-3-phosphate cytidylyltransferase (G3PCT), EC 2.7.7.39
   CTP + Glycerol 3-phosphate + proton => CDPglycerol + Diphosphate  (cytosol)

117. Glycerol-3-Phosphate Dehydrogenase (NAD) (G3PD1), EC 1.1.1.94
   Glycerol 3-phosphate + Nicotinamide adenine dinucleotide <=> Dihydroxyacetone phosphate + proton + Nicotinamide adenine dinucleotide - reduced  (cytosol)
   Genes: KAS_RS0101455 or KAS_RS0101455

118. Alkaline Phosphatase (ALKP), EC 3.1.3.1
   Dihydroxyacetone phosphate + Water => glycerone + hydrogenphosphate  (cytosol)
   Genes: I6L88_RS05345 [WP_002267402.1]

119. Acyl-CoA:glycerone-phosphate O-acyltransferase (GPOAT)
   Acyl coenzyme A + Dihydroxyacetone phosphate <=> 1-acylglycerone 3-phosphate(2-) + Coenzyme A + proton  (cytosol)
   Genes: KAS_RS0106555 or metA [WP_002267181.1]

120. glycerol-3-phosphate dehydrogenase (NADP) (G3PD2), EC 1.1.1.94
   Glycerol 3-phosphate + Nicotinamide adenine dinucleotide phosphate => Dihydroxyacetone phosphate + proton + Nicotinamide adenine dinucleotide phosphate - reduced  (cytosol)
   Genes: KAS_RS0101455 or KAS_RS0101455

121. Glycerophosphodiester phosphodiesterase (Glycerophosphoethanolamine) (GPDDA2), EC 3.1.4.46
   sn-Glycero-3-phosphoethanolamine + Water => Ethanolamine + Glycerol 3-phosphate + proton  (cytosol)
   Genes: KAS_RS0106195 or KAS_RS0103290 or WP_002351189.1

122. Glycerophosphodiester phosphodiesterase (Glycerophosphoglycerol) (GPDDA4), EC 3.1.4.46
   Glycerophosphoglycerol + Water => Glycerol 3-phosphate + Glycerol + proton  (cytosol)
   Genes: KAS_RS0106195 or WP_002351189.1 or KAS_RS0103290

123. anteisopentadecanoyl-Diacylglycerol kinase (IAPDGK), EC 2.7.1.107
   1,2-Dianteisopentadecanoyl-sn-glycerol + ATP => ADP + proton + 1,2-dianteisopentadecanoyl-sn-glycerol 3-phosphate (12-methyl-tetradecanoyl, anteiso-C15)  (cytosol)
   Genes: I6L88_RS02015 [WP_002262954.1] or KAS_RS0107235

124. isohexadecanoyl-Diacylglycerol kinase (IHXDGK), EC 2.7.1.107
   1,2-Diisohexadecanoyl-sn-glycerol + ATP => ADP + proton + 1,2-diisohexadecanoyl-sn-glycerol 3-phosphate (14-methyl-pentadecanoyl, iso-C16)  (cytosol)
   Genes: KAS_RS0107235 or I6L88_RS02015 [WP_002262954.1]

125. isopentadecanoyl-Diacylglycerol kinase (IPDGK), EC 2.7.1.107
   1,2-Diisopentadecanoyl-sn-glycerol + ATP => ADP + proton + 1,2-diisopentadecanoyl-sn-glycerol 3-phosphate (13-methyl-tetradecanoyl, iso-C15)  (cytosol)
   Genes: KAS_RS0107235 or I6L88_RS02015 [WP_002262954.1]

126. isotetradecanoyl-Diacylglycerol kinase (ITDGK), EC 2.7.1.107
   1,2-Diisotetradecanoyl-sn-glycerol + ATP => ADP + proton + 1,2-diisotetradecanoyl-sn-glycerol 3-phosphate (12-methyl-tridecanoyl, iso-C14)  (cytosol)
   Genes: KAS_RS0107235 or I6L88_RS02015 [WP_002262954.1]

127. Lysolecithin 2,3-acylmutase (LPCHOL23AM)
   2-Acyl-Sn-Glycero-3-Phosphocholine <=> lysophosphatidylcholine  (cytosol)
   Genes: KAS_RS0106385 or glmM [WP_002267731.1]

128. Phosphoethanolamine Cytidyltransferase (PETHCT), EC 2.7.7.14
   CTP + O-phosphonatoethanaminium(1-) + proton => CDP-ethanolamine(1-) + Diphosphate  (cytosol)
   Genes: KAS_RS0108000

129. Alkyl Acylglycerol Phosphoethanolamine Transferase (AGLPET)
   1-alkyl 2-acylglycerol + CDP-ethanolamine(1-) + proton => 1-alkyl 2-acylglycerol 3-phosphoethanolamine + CMP + Water  (cytosol)
   Genes: KAS_RS0102075 or WP_002273154.1